One subsystem of bin69.mdl (vicru93/Community-scale-metabolic-modelling-in-AD), a genome-scale metabolic model of an organism or community that the file does not name: 6 reactions and 13 genes.
The model file names no subsystems; reactions are grouped by the subsystem or pathway that their identifiers have in BiGG, VMH, KEGG or MetaCyc, so a group may be only a fragment of its pathway.

1. O-Phospho-4-hydroxy-L-threonine phospho-lyase (adding water), EC 4.2.3.1
   H2O + 4-(Phosphonooxy)-threonine -> Phosphate + 4-Hydroxy-L-threonine  (cytosol)
   Genes: bin69.fa_assembly.RAST.CDS.602_mRNA and bin69.fa_assembly.RAST.CDS.1489 and bin69.fa_assembly.RAST.CDS.1489_mRNA and bin69.fa_assembly.RAST.CDS.602
   Rhea 30662; KEGG R05086; MetaNetX MNXR95024

2. ATP:pyridoxal 5'-phosphotransferase, EC 2.7.1.35
   ATP + PM -> ADP + H+ + Pyridoxamine phosphate  (cytosol)
   Genes: bin69.fa_assembly.RAST.CDS.5_mRNA and bin69.fa_assembly.RAST.CDS.5
   Rhea 25105, 25107; KEGG R02493; MetaNetX MNXR103357

3. Pyridoxal 5-phosphate synthase
   L-Glutamine + Glyceraldehyde3-phosphate + D-Ribulose5-phosphate -> 3 H2O + Phosphate + Pyridoxal phosphate + L-Glutamate + H+  (cytosol)
   Genes: bin69.fa_assembly.RAST.CDS.65_mRNA and bin69.fa_assembly.RAST.CDS.66_mRNA and bin69.fa_assembly.RAST.CDS.65 and bin69.fa_assembly.RAST.CDS.66
   KEGG R07456; MetaNetX MNXR103369

4. pyridoxal-5'-phosphate phosphohydrolase, EC 3.1.3.74
   H2O + Pyridoxal phosphate -> Phosphate + Pyridoxal  (cytosol)
   Genes: bin69.fa_assembly.RAST.CDS.1749
   Rhea 20536, 20534; KEGG R00173; MetaNetX MNXR103368

5. ATP:pyridoxal 5'-phosphotransferase, EC 2.7.1.35
   ATP + Pyridoxal -> ADP + Pyridoxal phosphate + H+  (cytosol)
   Genes: bin69.fa_assembly.RAST.CDS.5_mRNA and bin69.fa_assembly.RAST.CDS.5
   Rhea 10225, 10227; KEGG R00174; MetaNetX MNXR103361

6. O-Phospho-4-hydroxy-L-threonine:2-oxoglutarate aminotransferase, EC 2.6.1.52
   2-Oxoglutarate + 4-(Phosphonooxy)-threonine <-> L-Glutamate + 2-Oxo-3-hydroxy-4-phosphobutanoate  (cytosol)
   Genes: bin69.fa_assembly.RAST.CDS.556 and bin69.fa_assembly.RAST.CDS.556_mRNA
   Rhea 16576; KEGG R05085; MetaNetX MNXR102169

Subsystem: Vitamin B6 metabolism